Cardiolipin Biosynthesis CL(8:0/15:0/i-18:0/i-20:0) (SMP0311064)

Organism: Mus musculus
Category: Metabolite Pathway / Metabolic

Summary
Cardiolipin (CL) is an important component of the inner mitochondrial membrane where it constitutes about 20% of the total lipid composition. It is essential for the optimal function of numerous enzymes that are involved in mitochondrial energy metabolism (Wikipedia). Cardiolipin biosynthesis occurs mainly in the mitochondria, but there also exists an alternative synthesis route for CDP-diacylglycerol that takes place in the endoplasmic reticulum. This second route may supplement this pathway. All membrane-localized enzymes are coloured dark green in the image. First, dihydroxyacetone phosphate (or glycerone phosphate) from glycolysis is used by the cytosolic enzyme glycerol-3-phosphate dehydrogenase [NAD(+)] to synthesize sn-glycerol 3-phosphate. Second, the mitochondrial outer membrane enzyme glycerol-3-phosphate acyltransferase esterifies an acyl-group to the sn-1 position of sn-glycerol 3-phosphate to form 1-acyl-sn-glycerol 3-phosphate (lysophosphatidic acid or LPA). Third, the enzyme 1-acyl-sn-glycerol-3-phosphate acyltransferase converts LPA into phosphatidic acid (PA or 1,2-diacyl-sn-glycerol 3-phosphate) by esterifying an acyl-group to the sn-2 position of the glycerol backbone. PA is then transferred to the inner mitochondrial membrane to continue cardiolipin synthesis. Fourth, magnesium-dependent phosphatidate cytidylyltransferase catalyzes the conversion of PA into CDP-diacylglycerol. Fifth, CDP-diacylglycerol--glycerol-3-phosphate 3-phosphatidyltransferase synthesizes phosphatidylglycerophosphate (PGP). Sixth, phosphatidylglycerophosphatase and protein-tyrosine phosphatase dephosphorylates PGP to form phosphatidylglycerol (PG). Last, cardiolipin synthase catalyzes the synthesis of cardiolipin by transferring a phosphatidyl group from a second CDP-diacylglycerol to PG. It requires a divalent metal cation cofactor.

Proteins
Glycerol-3-phosphate dehydrogenase [NAD(+)], cytoplasmic (Gpd1, P13707); Glycerol-3-phosphate dehydrogenase [NAD(+)], cytoplasmic (Gpd1, Q5DTS5); 1-Acyl-sn-glycerol-3-phosphate acyltransferase epsilon (Agpat5, Q9D1E8); 1-acyl-sn-glycerol-3-phosphate acyltransferase epsilon (Agpat5, Q8CGN6); Phosphatidate cytidylyltransferase 2 (Cds2, Q99L43); Phosphatidate cytidylyltransferase 2 (Cds2, Q6NSU1); CDP-diacylglycerol--glycerol-3-phosphate 3-phosphatidyltransferase, mitochondrial (Pgs1, Q8BHF7); CDP-diacylglycerol--glycerol-3-phosphate 3-phosphatidyltransferase, mitochondrial (Pgs1, Q8R4R7); Phosphatidylglycerophosphatase and protein-tyrosine phosphatase 1 (Ptpmt1, Q66GT5); Phosphatidylglycerophosphatase and protein-tyrosine phosphatase 1 (Ptpmt1, Q9D622); Glycerol-3-phosphate acyltransferase; Cardiolipin synthase

Genes in the diagram
Gpam, Crls1

Metabolites
CDP-DG(i-18:0/i-20:0); Coenzyme A; Cytidine monophosphate; Cytidine triphosphate; Dihydroxyacetone phosphate; Glycerol 3-phosphate; Hydrogen Ion; LysoPA(8:0/0:0); NAD; NADH; Octanoyl-CoA; PA(8:0/15:0); Pentadecanoyl-CoA; PG(16:0/16:0); Phosphate; Pyrophosphate; Water

Reactions among these elements
1. Dihydroxyacetone phosphate + NADH => Glycerol 3-phosphate + NAD; catalysed by Glycerol-3-phosphate dehydrogenase [NAD(+)], cytoplasmic (Gpd1)
2. Octanoyl-CoA + Glycerol 3-phosphate => Coenzyme A + LysoPA(8:0/0:0); catalysed by Glycerol-3-phosphate acyltransferase (Gpam)
3. LysoPA(8:0/0:0) + Pentadecanoyl-CoA => Coenzyme A + PA(8:0/15:0); catalysed by 1-Acyl-sn-glycerol-3-phosphate acyltransferase epsilon

References
PMID 3027100, PMID 3755721, PMID 3015943, PMID 1721057, PMID 16682971, PMID 16141072